Cardiolipin Biosynthesis CL(i-12:0/i-24:0/i-15:0/i-15:0) (SMP0054785, PW055693)

Organism: Homo sapiens
Category: Disease

Summary
Cardiolipin (CL) is an important component of the inner mitochondrial membrane where it constitutes about 20% of the total lipid composition. It is essential for the optimal function of numerous enzymes that are involved in mitochondrial energy metabolism. (Wikipedia) Cardiolipin biosynthesis occurs mainly in the mitochondria, but there also exists an alternative synthesis route for CDP-diacylglycerol that takes place in the endoplasmic reticulum. This second route may supplement this pathway. All membrane-localized enzymes are coloured dark green in the image. First, dihydroxyacetone phosphate (or glycerone phosphate) from glycolysis is used by the cytosolic enzyme glycerol-3-phosphate dehydrogenase [NAD(+)] to synthesize sn-glycerol 3-phosphate. Second, the mitochondrial outer membrane enzyme glycerol-3-phosphate acyltransferase esterifies an acyl-group to the sn-1 position of sn-glycerol 3-phosphate to form 1-acyl-sn-glycerol 3-phosphate (lysophosphatidic acid or LPA). Third, the enzyme 1-acyl-sn-glycerol-3-phosphate acyltransferase converts LPA into phosphatidic acid (PA or 1,2-diacyl-sn-glycerol 3-phosphate) by esterifying an acyl-group to the sn-2 position of the glycerol backbone. PA is then transferred to the inner mitochondrial membrane to continue cardiolipin synthesis. Fourth, magnesium-dependent phosphatidate cytidylyltransferase catalyzes the conversion of PA into CDP-diacylglycerol. Fifth, CDP-diacylglycerol--glycerol-3-phosphate 3-phosphatidyltransferase synthesizes phosphatidylglycerophosphate (PGP). Sixth, phosphatidylglycerophosphatase and protein-tyrosine phosphatase dephosphorylates PGP to form phosphatidylglycerol (PG). Last, cardiolipin synthase catalyzes the synthesis of cardiolipin by transferring a phosphatidyl group from a second CDP-diacylglycerol to PG. It requires a divalent metal cation cofactor. Newly synthesized cardiolipins undergo remodeling, a process carried out by the enzyme tafazzin. A mutated tafazzin gene disrupts this post-synthetic remodeling and causes Barth syndrome (BTHS), an X-linked human disease (PMID: 16973164). BTHS patients seem to lack acyl specificity and consequently, many potential cardiolipin species can exist (PMID: 16226238).

Reactions and transport
1. NADH + Dihydroxyacetone phosphate + Hydrogen Ion => NAD + Glycerol 3-phosphate; catalysed by Glycerol-3-phosphate dehydrogenase [NAD(+)], cytoplasmic (GPD1)
2. Isododecanoyl-CoA + Glycerol 3-phosphate => Coenzyme A + LPA(i-12:0/0:0); catalysed by Glycerol-3-phosphate acyltransferase 1, mitochondrial (GPAM)
3. LPA(i-12:0/0:0) + Isotetracosanoyl-CoA => Coenzyme A + PA(i-12:0/i-24:0); catalysed by 1-acyl-sn-glycerol-3-phosphate acyltransferase epsilon (AGPAT5)
4. PA(i-12:0/i-24:0) + Cytidine triphosphate => CDP-DG(i-12:0/i-24:0) + Pyrophosphate; catalysed by Phosphatidate cytidylyltransferase 2 (CDS2); EC 2.7.7.41
5. CDP-DG(i-12:0/i-24:0) + Glycerol 3-phosphate => Cytidine monophosphate + PGP(i-12:0/i-24:0); catalysed by CDP-diacylglycerol--glycerol-3-phosphate 3-phosphatidyltransferase, mitochondrial (PGS1); EC 2.7.8.5
6. Water + PGP(i-12:0/i-24:0) => PG(i-12:0/i-24:0) + Phosphate; catalysed by Phosphatidylglycerophosphatase and protein-tyrosine phosphatase 1 (PTPMT1)
7. PG(i-12:0/i-24:0) + CDP-DG(i-15:0/i-15:0) => Cytidine monophosphate + CL(i-12:0/i-24:0/i-15:0/i-15:0); catalysed by Cardiolipin synthase (CRLS1)

Linked pathways
Glycolysis via Dihydroxyacetone phosphate

Proteins
Phosphatidate cytidylyltransferase 2 (CDS2, O95674); Cardiolipin synthase (CRLS1, Q9UJA2); CDP-diacylglycerol--glycerol-3-phosphate 3-phosphatidyltransferase, mitochondrial (PGS1, Q32NB8); Glycerol-3-phosphate acyltransferase 1, mitochondrial (GPAM, Q9HCL2); Glycerol-3-phosphate dehydrogenase [NAD(+)], cytoplasmic (GPD1, P21695); Phosphatidylglycerophosphatase and protein-tyrosine phosphatase 1 (PTPMT1, Q8WUK0); 1-acyl-sn-glycerol-3-phosphate acyltransferase epsilon (AGPAT5, Q9NUQ2)

Metabolites
CDP-DG(i-12:0/i-24:0); CDP-DG(i-15:0/i-15:0); CL(i-12:0/i-24:0/i-15:0/i-15:0); Coenzyme A; Cytidine monophosphate; Cytidine triphosphate; Dihydroxyacetone phosphate; Glycerol 3-phosphate; Hydrogen Ion; Isododecanoyl-CoA; Isotetracosanoyl-CoA; LPA(i-12:0/0:0); NAD; NADH; PA(i-12:0/i-24:0); PG(i-12:0/i-24:0); PGP(i-12:0/i-24:0); Phosphate; Pyrophosphate; Water

References
PMID 16678169, PMID 21173190, PMID 22409430, PMID 18238778, PMID 16460752, PMID 24549054, PMID 7772607, PMID 14702039, PMID 17974005